guanosine nucleotides degradation I in an organism or community that the file does not name
Subsystem of agita_genomic (mishakula-group/Dechloromonas_agitata_GSM), a genome-scale metabolic model of an organism or community that the file does not name. It holds 15 reactions and 1 gene.

reaction | equation | compartment | EC | gene rule | PMID
NTD7: Adenosine 5'-monophosphate phosphohydrolase | H2O-c0 + AMP-c0 => Phosphate-c0 + Adenosine-c0 | cytosol | 3.1.3.5 | NZ_KI912532_1_2383182_2383916 | -
NTD4: Cytidine-5'-monophosphate phosphohydrolase | H2O-c0 + CMP-c0 => Phosphate-c0 + Cytidine-c0 | cytosol | 3.1.3.5 | NZ_KI912532_1_2383182_2383916 | -
NTD2: Uridine 5'-monophosphate phosphohydrolase | H2O-c0 + UMP-c0 => Phosphate-c0 + Uridine-c0 | cytosol | 3.1.3.5 | NZ_KI912532_1_2383182_2383916 | -
NTD11: Inosine 5'-monophosphate phosphohydrolase | H2O-c0 + IMP-c0 => Phosphate-c0 + Inosine-c0 | cytosol | 3.1.3.5 | NZ_KI912532_1_2383182_2383916 | -
GMP5N: Guanosine 5'-monophosphate phosphohydrolase | H2O-c0 + GMP-c0 => Phosphate-c0 + Guanosine-c0 | cytosol | 3.1.3.5 | NZ_KI912532_1_2383182_2383916 | -
NTD5: Thymidylate 5'-phosphohydrolase | H2O-c0 + dTMP-c0 => Phosphate-c0 + Thymidine-c0 | cytosol | 3.1.3.5 | NZ_KI912532_1_2383182_2383916 | -
NTD3: 2'-Deoxycytidine 5'-monophosphate phosphohydrolase | H2O-c0 + dCMP-c0 => Phosphate-c0 + Deoxycytidine-c0 | cytosol | 3.1.3.5 | NZ_KI912532_1_2383182_2383916 | -
NTD8: 2'-Deoxyguanosine 5'-monophosphate phosphohydrolase | H2O-c0 + dGMP-c0 => Phosphate-c0 + Deoxyguanosine-c0 | cytosol | 3.1.3.5 | NZ_KI912532_1_2383182_2383916 | -
NTD6: 2'-Deoxyadenosine 5'-monophosphate phosphohydrolase | H2O-c0 + dAMP-c0 => Phosphate-c0 + Deoxyadenosine-c0 | cytosol | 3.1.3.5 | NZ_KI912532_1_2383182_2383916 | -
NTD1: 2'-Deoxyuridine 5'-monophosphate phosphohydrolase | H2O-c0 + dUMP-c0 => Phosphate-c0 + Deoxyuridine-c0 | cytosol | 3.1.3.5 | NZ_KI912532_1_2383182_2383916 | -
NMNHYD: Nicotinamide ribonucleotide phosphohydrolase | H2O-c0 + Nicotinamide ribonucleotide-c0 => Phosphate-c0 + N-Ribosylnicotinamide-c0 | cytosol | 3.1.3.5 | NZ_KI912532_1_2383182_2383916 | -
NTD10: Xanthosine 5'-phosphate phosphohydrolase | H2O-c0 + XMP-c0 => Phosphate-c0 + Xanthosine-c0 | cytosol | 3.1.3.5 | NZ_KI912532_1_2383182_2383916 | -
NT5C: Nicotinate D-ribonucleotide phosphohydrolase | H2O-c0 + Nicotinate ribonucleotide-c0 => Phosphate-c0 + Nicotinate D-ribonucleoside-c0 | cytosol | 3.1.3.5 | NZ_KI912532_1_2383182_2383916 | -
rxn05050_c0: 5'-ribonucleotide phosphohydrolase | H2O-c0 + 5'-Ribonucleotide => Phosphate-c0 + H+-c0 + Ribonucleoside | cytosol | 3.1.3.5 | NZ_KI912532_1_2383182_2383916 | -
rxn09010_c0: 5'-nucleotidase (dIMP) | H2O-c0 + dIMP-c0 => Phosphate-c0 + Deoxyinosine-c0 | cytosol | 3.1.3.5 | NZ_KI912532_1_2383182_2383916 | -